One subsystem of Nostoc_punctiforme_PCC_73102_net_KBase_model (jackmeersman/ComputationalBiologyResearch), a genome-scale metabolic model of Nostoc punctiforme PCC 73102: 7 reactions and 11 genes.
The model file names no subsystems; reactions are grouped by the subsystem or pathway that their identifiers have in BiGG, VMH, KEGG or MetaCyc, so a group may be only a fragment of its pathway.

reaction | equation | compartment | EC | gene rule | PMID
L tyrosine phenol lyase deaminating pyruvate forming | H2O + L-Tyrosine <=> NH3 + Pyruvate + Phenol | cytosol_0 | 4.1.99.2 | kb|g.27055.CDS.5849 | -
L tyrosine carboxy lyase tyramine forming | H+ + L-Tyrosine => CO2 + Tyramine | cytosol_0 | 4.1.1.25, 4.1.1.28 | kb|g.27055.CDS.5366 or kb|g.27055.CDS.6344 or kb|g.27055.CDS.6930 | -
S-Adenosyl-L-methionine:tyramine N-methyltransferase | S-Adenosyl-L-methionine + Tyramine <=> S-Adenosyl-homocysteine + H+ + N-Methyltyramine | cytosol_0 | 2.1.1.27 | kb|g.27055.CDS.3649 | -
Tyramine:oxygen oxidoreductase(deaminating)(flavin-containing) | H2O + O2 + Tyramine => NH3 + H2O2 + 4-Hydroxyphenylacetaldehyde | cytosol_0 | 1.4.3.21, 1.4.3.4, 1.4.3.6 | kb|g.27055.CDS.5128 | -
3 4 Dihydroxy L phenylalanine carboxy lyase | H+ + L-Dopa <=> CO2 + Dopamine | cytosol_0 | 4.1.1.25, 4.1.1.28 | kb|g.27055.CDS.6930 or kb|g.27055.CDS.6344 or kb|g.27055.CDS.5366 | -
5-Oxopent-3-ene-1,2,5-tricarboxylate carboxy-lyase | H+ + 5-Carboxy-2-oxohept-3-enedioate => CO2 + 2-Hydroxyhepta-2,4-dienedioate | cytosol_0 | 4.1.1.68 | kb|g.27055.CDS.4744 | -
3,4-Dihydroxyphenylethyleneglycol:NAD+ oxidoreductase | NAD + 3,4-Dihydroxyphenylethyleneglycol <=> NADH + H+ + 3,4-Dihydroxymandelaldehyde | cytosol_0 | 1.1.1.1 | kb|g.27055.CDS.2568 or kb|g.27055.CDS.2273 or kb|g.27055.CDS.3835 or kb|g.27055.CDS.859 | -

Genes: kb|g.27055.CDS.5849, kb|g.27055.CDS.3649, kb|g.27055.CDS.5128, kb|g.27055.CDS.5366, kb|g.27055.CDS.6344, kb|g.27055.CDS.6930, kb|g.27055.CDS.4744, kb|g.27055.CDS.2568, kb|g.27055.CDS.2273, kb|g.27055.CDS.3835, kb|g.27055.CDS.859

Subsystem: Tyrosine metabolism